Organism: Saccharomyces cerevisiae S288C
Source: YMDB

Reactions of these enzymes among the pathway's metabolites
1. PE(15:1(9Z)/18:1(11Z)) + S-Adenosylmethionine => PE-NMe(15:1(9Z)/18:1(11Z)) + Hydrogen Ion + S-Adenosylhomocysteine; enzyme: Phosphatidylethanolamine N-methyltransferase (PEM1)
2. PE-NMe(15:1(9Z)/18:1(11Z)) + S-Adenosylmethionine => PE-NMe2(15:1(9Z)/18:1(11Z)) + S-Adenosylhomocysteine + Hydrogen Ion; enzyme: Methylene-fatty-acyl-phospholipid synthase (OPI3)

Proteins
Phosphatidylethanolamine N-methyltransferase (PEM1, YGR157W, P05374); Methylene-fatty-acyl-phospholipid synthase (OPI3, YJR073C, P05375)

Metabolites
S-Adenosylhomocysteine; S-Adenosylmethionine; S-Adenosyl-L-methionine; hydron; PA(16:0/16:1(9Z)); PC(15:1(9Z)/18:1(11Z))trimethyl(2-{[(2R)-2-[(11Z)-octadec-11-enoyloxy]-3-[(9Z)-pentadec-9-enoyloxy]propyl phosphono]oxy}ethyl)azaniumC41H78NO8P; PE-NMe2(15:1(9Z)/18:1(11Z)); PE-NMe(15:1(9Z)/18:1(11Z)); PE(15:1(9Z)/18:1(11Z))

Pathway: Phosphatidylcholine biosynthesis PC(15:1(9Z)/18:1(11Z)) (PW002887)